Pathway: DNA replication - Mycoplasma sp. SG1
KEGG pathway myp03030
Organism: Mycoplasma sp. SG1 (Prokaryotes > Bacteria > Mycoplasmatota > Mycoplasma)
Projected from a reference pathway through KEGG orthologs, so not all of it need apply to this organism.
Only part of this genome's gene assignments is listed here.
Class: Genetic Information Processing > Replication and repair

A complex network of interacting proteins and enzymes is required for DNA replication. Generally, DNA replication follows a multistep enzymatic pathway. At the DNA replication fork, a DNA helicase (DnaB or MCM complex) precedes the DNA synthetic machinery and unwinds the duplex parental DNA in cooperation with the SSB or RPA. On the leading strand, replication occurs continuously in a 5 to 3 direction, whereas on the lagging strand, DNA replication occurs discontinuously by synthesis and joining of short Okazaki fragments. In prokaryotes, the leading strand replication apparatus consists of a DNA polymerase (pol III core), a sliding clamp (beta), and a clamp loader (gamma delta complex). The DNA primase (DnaG) is needed to form RNA primers. Normally, during replication of the lagging-strand DNA template, an RNA primer is removed either by an RNase H or by the 5 to 3 exonuclease activity of DNA pol I, and the DNA ligase joins the Okazaki fragments. In eukaryotes, three DNA polymerases (alpha, delta, and epsilon) have been identified. DNA primase forms a permanent complex with DNA polymerase alpha. PCNA and RFC function as a clamp and a clamp loader. FEN 1 and RNase H1 remove the RNA from the Okazaki fragments and DNA ligase I joins the DNA.

## Genes
* ligA (JRW51_01580): DNA ligase (NAD+) [K01972; EC 6.5.1.2]
* dnaG (JRW51_02240): DNA primase [K02316; EC 2.7.7.101]
* dnaE (JRW51_00435): DNA polymerase III subunit alpha [K02337; EC 2.7.7.7]
